Cardiolipin Biosynthesis CL(13:0/i-18:0/24:0/i-24:0) (SMP0272877, PW274673)

Organism: Mus musculus
Category: Metabolite Pathway / Metabolic
Propagated by homology from PW200172

Summary
Cardiolipin (CL) is an important component of the inner mitochondrial membrane where it constitutes about 20% of the total lipid composition. It is essential for the optimal function of numerous enzymes that are involved in mitochondrial energy metabolism (Wikipedia). Cardiolipin biosynthesis occurs mainly in the mitochondria, but there also exists an alternative synthesis route for CDP-diacylglycerol that takes place in the endoplasmic reticulum. This second route may supplement this pathway. All membrane-localized enzymes are coloured dark green in the image. First, dihydroxyacetone phosphate (or glycerone phosphate) from glycolysis is used by the cytosolic enzyme glycerol-3-phosphate dehydrogenase [NAD(+)] to synthesize sn-glycerol 3-phosphate. Second, the mitochondrial outer membrane enzyme glycerol-3-phosphate acyltransferase esterifies an acyl-group to the sn-1 position of sn-glycerol 3-phosphate to form 1-acyl-sn-glycerol 3-phosphate (lysophosphatidic acid or LPA). Third, the enzyme 1-acyl-sn-glycerol-3-phosphate acyltransferase converts LPA into phosphatidic acid (PA or 1,2-diacyl-sn-glycerol 3-phosphate) by esterifying an acyl-group to the sn-2 position of the glycerol backbone. PA is then transferred to the inner mitochondrial membrane to continue cardiolipin synthesis. Fourth, magnesium-dependent phosphatidate cytidylyltransferase catalyzes the conversion of PA into CDP-diacylglycerol. Fifth, CDP-diacylglycerol--glycerol-3-phosphate 3-phosphatidyltransferase synthesizes phosphatidylglycerophosphate (PGP). Sixth, phosphatidylglycerophosphatase and protein-tyrosine phosphatase dephosphorylates PGP to form phosphatidylglycerol (PG). Last, cardiolipin synthase catalyzes the synthesis of cardiolipin by transferring a phosphatidyl group from a second CDP-diacylglycerol to PG. It requires a divalent metal cation cofactor.

Proteins
Glycerol-3-phosphate dehydrogenase [NAD(+)], cytoplasmic (Gpd1, P13707); Glycerol-3-phosphate dehydrogenase [NAD(+)], cytoplasmic (Gpd1, Q5DTS5); 1-Acyl-sn-glycerol-3-phosphate acyltransferase epsilon (Agpat5, Q9D1E8); 1-acyl-sn-glycerol-3-phosphate acyltransferase epsilon (Agpat5, Q8CGN6); Phosphatidate cytidylyltransferase 2 (Cds2, Q99L43); Phosphatidate cytidylyltransferase 2 (Cds2, Q6NSU1); CDP-diacylglycerol--glycerol-3-phosphate 3-phosphatidyltransferase, mitochondrial (Pgs1, Q8BHF7); CDP-diacylglycerol--glycerol-3-phosphate 3-phosphatidyltransferase, mitochondrial (Pgs1, Q8R4R7); Phosphatidylglycerophosphatase and protein-tyrosine phosphatase 1 (Ptpmt1, Q66GT5); Phosphatidylglycerophosphatase and protein-tyrosine phosphatase 1 (Ptpmt1, Q9D622); Glycerol-3-phosphate acyltransferase

Genes in the diagram
Gpam

Metabolites
Coenzyme A; Cytidine monophosphate; Cytidine triphosphate; Dihydroxyacetone phosphate; Glycerol 3-phosphate; Hydrogen Ion; Isooctadecanoyl-CoA; NAD; NADH; PG(16:0/16:0); Phosphate; Pyrophosphate; Tridecanoyl-CoA; Water

Reactions among these elements
1. Dihydroxyacetone phosphate + NADH => Glycerol 3-phosphate + NAD; enzyme: Glycerol-3-phosphate dehydrogenase [NAD(+)], cytoplasmic (Gpd1)

References
PMID 3027100, PMID 3755721, PMID 3015943, PMID 1721057, PMID 16682971, PMID 16141072